One subsystem of AGORA2 Escherichia coli P0304777 1, a genome-scale metabolic model of Escherichia coli P0304777 1, version 2.01: 18 reactions and 16 genes.

- L-aspartate + H2O + O2 => Hydrogen peroxide + Ammonium + Oxaloacetate in the cytosol. L-aspartate oxidase (EC 1.4.3.16), encoded by ECP03047771_RS14145.
- L-aspartate + Fumarate => H+ + Iminoaspartate + Succinate in the cytosol. L-aspartate oxidase (EC 1.4.3.16), no gene assigned.
- Dihydroxyacetone phosphate + Iminoaspartate => 2 H2O + phosphate + quinolinate(2-) in the cytosol. quinolinate synthase (EC 4.1.99.-), encoded by 1116163.3.1178.peg.
- 2 H+ + 5-Phospho-alpha-D-ribose 1-diphosphate + quinolinate(2-) => CO2 + Nicotinate D-ribonucleotide + Diphosphate in the cytosol. Nicotinate-Nucleotide Diphosphorylase (Carboxylating) (EC 2.4.2.19), encoded by 1116163.3.4990.peg.
- ATP + H+ + Nicotinate D-ribonucleotide => Deamino-NAD+ + Diphosphate in the cytosol. Nicotinate-Nucleotide Adenylyltransferase (EC 2.7.7.1, 2.7.7.18), encoded by 1116163.3.566_4.peg.
- ATP + Deamino-NAD+ + Ammonium => AMP + H+ + NAD+ + Diphosphate in the cytosol. NAD synthase (nh3) (EC 6.3.1.5, 6.3.5.1), encoded by 1116163.3.1922.peg.
- 5,6-Dimethylbenzimidazole + Nicotinate D-ribonucleotide => N1-(5-Phospho-alpha-D-ribosyl)-5,6-dimethylbenzimidazole + H+ + Nicotinate in the cytosol. Nicotinate-nucleotide dimethylbenzimidazole phosphoribosyltransferase (EC 2.4.2.21), encoded by ECP03047771_RS11280.
- H+ + Nicotinate + 5-Phospho-alpha-D-ribose 1-diphosphate => Nicotinate D-ribonucleotide + Diphosphate in the cytosol. NAPRTase (EC 2.4.2.11), encoded by ECP03047771_RS04005.
- H2O + Nicotinate D-ribonucleotide => Nicotinate D-ribonucleoside + phosphate in the cytosol. Nicotinate D-Ribonucleotide Phosphohydrolase (EC 3.1.3.-, 3.1.3.5), encoded by ECP03047771_RS02105.
- H+ + Nicotinate + alpha-D-Ribose 1-phosphate <=> Nicotinate D-ribonucleoside + phosphate in the cytosol. nucleotide phosphatase (EC 2.4.2.1), encoded by ECP03047771_RS24410.
- L-aspartate + O2 => Hydrogen peroxide + H+ + Iminoaspartate in the cytosol. L-aspartate oxidase (EC 1.4.3.16), encoded by 1116163.3.2808.peg.
- ATP + NAD+ => ADP + H+ + NADP+ in the cytosol. NAD Kinase (EC 2.7.1.23), encoded by ECP03047771_RS14440.
- dTTP + NAD+ => dTDP + H+ + NADP+ in the cytosol. NAD kinase (dTTP) (EC 2.7.1.23), encoded by ECP03047771_RS14440.
- ATP + H+ + NMN => NAD+ + Diphosphate in the cytosol. nicotinamide-nucleotide adenylyltransferase (EC 2.7.7.1, 2.7.7.18), encoded by ECP03047771_RS24440.
- ADP + H+ + NMN => ATP + N-Ribosylnicotinamide in the cytosol. NMN phosphatase (EC 3.1.3.2), encoded by ECP03047771_RS24440.
- phosphate + N-Ribosylnicotinamide <=> H+ + Nicotinamide + alpha-D-Ribose 1-phosphate in the cytosol. Purine-Nucleoside Phosphorylase (EC 2.4.2.-, 2.4.2.1), encoded by ECP03047771_RS24410.
- H2O + Nicotinamide => Nicotinate + Ammonium in the cytosol. nicotinamidase (EC 3.5.1.19), encoded by ECP03047771_RS09865.
- NAD+ + NADPH <=> NADH + NADP+ in the cytosol. NAD(P) transhydrogenase (B-specific) (EC 1.6.1.1), encoded by ECP03047771_RS22175 or ECP03047771_RS08970 or ECP03047771_RS08965.

Subsystem: NAD metabolism